Formaldehyde assimilation: Ribulose monophosphate pathway in Staphylococcus aureus subsp. aureus NCTC 8325
Subsystem of Staphylococcus_aureus_subsp._aureus_NCTC_8325_SEED_model (yw595/SEED), a genome-scale metabolic model of Staphylococcus aureus subsp. aureus NCTC 8325. It holds 8 reactions and 8 genes.

- D-glucose-6-phosphate ⇌ D-fructose-6-phosphate in the cytosol. D-Glucose-6-phosphate ketol-isomerase (EC 5.3.1.9), encoded by peg.867.
- L-Glutamine + D-fructose-6-phosphate ⇌ L-Glutamate + D-Glucosamine phosphate in the cytosol. L-Glutamine:D-fructose-6-phosphate aminotransferase (hexose (EC 2.6.1.16), encoded by peg.2267.
- H2O + D-Glucosamine phosphate → NH3 + D-fructose-6-phosphate in the cytosol. D-Glucosamine-6-phosphate ketol-isomerase(deaminating) (EC 3.5.99.6), encoded by peg.559.
- beta-D-Glucose 6-phosphate ⇌ D-fructose-6-phosphate in the cytosol. beta-D-Glucose 6-phosphate ketol-isomerase (EC 5.3.1.9), encoded by peg.867.
- NADP + D-glucose-6-phosphate ⇌ NADPH + H+ + 6-phospho-D-glucono-1-5-lactone in the cytosol. D-Glucose-6-phosphate:NADP+ 1-oxoreductase (EC 1.1.1.363, 1.1.1.49), encoded by peg.1506.
- H2O + 6-phospho-D-glucono-1-5-lactone ⇌ H+ + 6-Phospho-D-gluconate in the cytosol. 6-Phospho-D-glucono-1,5-lactone lactonohydrolase (EC 3.1.1.31), encoded by peg.2025.
- NADP + 6-Phospho-D-gluconate → NADPH + CO2 + D-Ribulose5-phosphate in the cytosol. 6-Phospho-D-gluconate:NADP+ 2-oxidoreductase (decarboxylating) (EC 1.1.1.351, 1.1.1.44), encoded by peg.1512.
- D-fructose-1,6-bisphosphate ⇌ Glycerone-phosphate + Glyceraldehyde3-phosphate in the cytosol. D-Fructose-1,6-bisphosphate D-glyceraldehyde-3-phosphate-lyase (EC 4.1.2.13), encoded by (peg.2234) or (peg.2771).

Genes: peg.867, peg.1506, peg.2234, peg.2771, peg.2267, peg.1512, peg.2025, peg.559